Cysteine and methionine metabolism in Brevibacterium ravenspurgense
Subsystem of 479117.4 (emmamglass/ProbioticsAndWomensHealth), a genome-scale metabolic model of Brevibacterium ravenspurgense. It holds 23 reactions and 23 genes.
The model file names no subsystems; reactions are grouped by the subsystem or pathway that their identifiers have in BiGG, VMH, KEGG or MetaCyc, so a group may be only a fragment of its pathway.
Identifiers like bri:FDF13_08830 are KEGG genes, often of other species, which seem to stand in for this genome's matching genes.

- Sulfite + Mercaptopyruvate <-> Pyruvate + H2S2O3 in the cytosol. 3-Mercaptopyruvate:cyanide sulfurtransferase (EC 2.8.1.2), encoded by bri:FDF13_08830 or bly:A2T55_13120 or bri:FDF13_08965.
- L-Cystine + H2O <-> Thiocysteine + NH3 + Pyruvate in the cytosol. L-Cystine L-Cysteine-Lyase (Deaminating) (EC 4.4.1.1, 4.4.1.8), encoded by mprt:ET475_06045.
- L-Homoserine + Succinyl-CoA -> O-Succinyl-L-homoserine + CoA in the cytosol. Homoserine O-Succinyltransferase (EC 2.3.1.46), encoded by ssyi:EKG83_28255 or blut:EW640_03310.
- Acetyl-CoA + L-Homoserine -> O-Acetyl-L-homoserine + CoA in the cytosol. Acetyl-CoA:L-homoserine O-acetyltransferase (EC 2.3.1.31), encoded by ssyi:EKG83_28255 or blut:EW640_03310.
- H2S + O-Acetyl-L-homoserine -> Acetate + Homocysteine in the cytosol. O-Acetyl-L-Homoserine:Hydrogen Sulfide S-(3-Amino-3-Carboxypropyl)Transferase (EC 2.5.1.49, 4.2.99.10), encoded by blut:EW640_03305.
- 5-Methyltetrahydropteroyltri-L-glutamate + Homocysteine -> Tetrahydropteroyltri-L-glutamate + L-Methionine in the cytosol. 5-Methyltetrahydropteroyltriglutamate---Homocysteine S-Methyltransferase (EC 2.1.1.14), encoded by blut:EW640_08765 or cmd:B841_00780.
- H2O + L-Methionine -> MTTL + NH3 + 2-Oxobutyrate in the cytosol. L-Methionine methanethiol-lyase (deaminating) (EC 4.4.1.11), encoded by gom:D7316_00499.
- H2O + ATP + L-Methionine -> Phosphate + PPi + S-Adenosyl-L-methionine + H+ in the cytosol. Methionine Adenosyltransferase (EC 2.5.1.6), encoded by bri:FDF13_11770.
- S-Adenosyl-L-methionine + DNA cytosine <-> S-Adenosyl-homocysteine + DNA 5-methylcytosine + H+ in the cytosol. DNA (cytosine-5-)-methyltransferase (EC 2.1.1.37), encoded by gob:Gobs_0756 or dsw:QR90_05065.
- H2O + S-Adenosyl-homocysteine <-> S-Ribosylhomocysteine + Adenine in the cytosol. S-Adenosyl-L-homocysteine homocysteinylribohydrolase (EC 3.2.2.9), encoded by arca:HC352_00550.
- 5-Methylthioadenosine + H2O <-> 5-Methylthio-D-ribose + Adenine in the cytosol. 5'-methylthioadenosine nucleosidase (EC 3.2.2.16, 3.2.2.9), encoded by arca:HC352_00550.
- S-Ribosylhomocysteine -> N-(3-Oxododecanoyl)homoserine lactone + Homocysteine in the cytosol. S-(5-deoxy-D-ribos-5-yl)-L-homocysteine homocysteine-lyase[(4S)-4,5-dihydroxypentan-2,3-dione-forming] (EC 4.4.1.21), encoded by rter:IDM49_08295.
- (2R)-3-Sulfolactate + NAD <-> NADH + H+ + 3-Sulfopyruvate in the cytosol. (R)-2-hydroxyacid:NAD+ oxidoreductase (EC 1.1.1.272, 1.1.1.337), encoded by kpf:IX53_06400.
- L-Cysteate + 2-Oxoglutarate <-> 3-Sulfopyruvate + L-Glutamate in the cytosol. L-Cysteate:2-oxoglutarate aminotransferase (EC 2.6.1.1), encoded by frp:AX769_14230 or blm:BLLJ_1744.
- 3-Sulfinoalanine + 2-Oxoglutarate <-> 3-Sulfinopyruvate + L-Glutamate in the cytosol. 3-Sulfino-L-Alanine:2-Oxoglutarate Aminotransferase (EC 2.6.1.1), encoded by frp:AX769_14230 or blm:BLLJ_1744.
- Mercaptopyruvate + L-Glutamate <-> L-Cysteine + 2-Oxoglutarate in the cytosol. CGT (EC 2.6.1.1, 2.6.1.3), encoded by frp:AX769_14230 or blm:BLLJ_1744.
- H2O + L-Cysteine -> NH3 + Pyruvate + H+ + H2S in the cytosol. L-Cysteine Hydrogen-Sulfide-Lyase (Deaminating; Pyruvate-Forming) (EC 4.1.99.1, 4.4.1.1, 4.4.1.28), encoded by mprt:ET475_06045.
- H2S + O-Acetyl-L-serine -> Acetate + L-Cysteine in the cytosol. Cysteine Synthase (EC 2.5.1.47, 2.5.1.65), encoded by pfla:Pflav_073950 or bly:A2T55_12355.
- Acetyl-CoA + L-Serine <-> CoA + O-Acetyl-L-serine in the cytosol. Serine Acetyltransferase (EC 2.3.1.30), encoded by bri:FDF13_14245.
- (2R)-2-azaniumyl-4-{[(2R)-2-azaniumyl-2-carboxylatoethyl]sulfanyl}butanoate + H2O -> Homocysteine + NH3 + Pyruvate in the cytosol. Beta-cystathionase (EC 4.4.1.8), encoded by mprt:ET475_06045.
- L-Serine <-> Dehydroalanine + H2O in the cytosol. L-Serine hydro-lyase (deaminating) (EC 4.3.1.17), encoded by blut:EW640_12265.
- S-Adenosylmethioninamine + Putrescine <-> Spermidine + H+ + 5-Methylthioadenosine in the cytosol. Putrescine Aminopropyltransferase (EC 2.5.1.16), encoded by nzo:SAMEA4504057_1728.
- Spermine + H+ + 5-Methylthioadenosine <-> Spermidine + S-Adenosylmethioninamine in the cytosol. S-Adenosylmethioninamine:Spermidine 3-Aminopropyltransferase (EC 2.5.1.16, 2.5.1.22), encoded by nzo:SAMEA4504057_1728.

Genes: gob:Gobs_0756, dsw:QR90_05065, arca:HC352_00550, frp:AX769_14230, blm:BLLJ_1744, bri:FDF13_08830, bly:A2T55_13120, bri:FDF13_08965, pfla:Pflav_073950, bly:A2T55_12355, ssyi:EKG83_28255, blut:EW640_03310, kpf:IX53_06400, bri:FDF13_14245, mprt:ET475_06045, rter:IDM49_08295, blut:EW640_08765, cmd:B841_00780, gom:D7316_00499, bri:FDF13_11770, nzo:SAMEA4504057_1728, blut:EW640_03305, blut:EW640_12265